Fluorobenzoate degradation in Salmonella enterica subsp enterica serovar Enteritidis str 640631
Subsystem of AGORA2 Salmonella enterica subsp enterica serovar Enteritidis str 640631, a genome-scale metabolic model of Salmonella enterica subsp enterica serovar Enteritidis str 640631, version 2.01. It holds 3 reactions and 1 gene.

1. 3-fluorocyclohexadiene-cis,cis-1,2-diol-1-carboxylate:NAD+oxidoreductase (decarboxylating) (3FCHDCOR)
   3-Fluorocyclohexadiene-cis,cis-1,2-diol-1-carboxylate + Nicotinamide adenine dinucleotide → 3-Fluorocatechol + Carbon dioxide + Nicotinamide adenine dinucleotide - reduced  (cytosol)
   Genes: WP_000752163.1

2. 4-fluorocyclohexadiene-cis,cis-1,2-diol-1-carboxylate:NAD+oxidoreductase (decarboxylating) (4FCHDCOR)
   4-Fluorocyclohexadiene-cis,cis-1,2-diol-1-carboxylate + Nicotinamide adenine dinucleotide ⇌ 4-Fluorocatechol + Carbon dioxide + Nicotinamide adenine dinucleotide - reduced  (cytosol)
   Genes: WP_000752163.1

3. 5-Fluorocyclohexadiene-cis,cis-1,2-diol-1-carboxylate:NAD+oxidoreductase (decarboxylating) (5FCHDCOR)
   5-Fluorocyclohexadiene-cis,cis-1,2-diol-1-carboxylate + Nicotinamide adenine dinucleotide ⇌ 4-Fluorocatechol + Carbon dioxide + Nicotinamide adenine dinucleotide - reduced  (cytosol)
   Genes: WP_000752163.1